modelPP_BGL (edkerk/pcSecYeastSpecies): Reactions with no subsystem (part 33 of 122)
Organism: Komagataella phaffii GS115
18080 reactions and 849 genes.

- PAS_chr3_0157_folding → PAS_chr3_0157_misfolding in the nucleus. PAS_chr3_0157 Misfolding, no gene assigned.
- PAS_chr3_0157_misfolding → PAS_chr3_0157_subunit in the nucleus. PAS_chr3_0157 Misfolding, no gene assigned.
- PAS_chr3_0169_peptide → PAS_chr3_0169_folding in the mitochondrion. PAS_chr3_0169 folding into m, no gene assigned.
- PAS_chr3_0169_folding → PAS_chr3_0169_misfolding in the mitochondrion. PAS_chr3_0169 Misfolding, no gene assigned.
- PAS_chr3_0169_misfolding → PAS_chr3_0169_subunit in the mitochondrion. PAS_chr3_0169 Misfolding, no gene assigned.
- PAS_chr3_0176_peptide → PAS_chr3_0176_folding in the mitochondrion. PAS_chr3_0176 folding into m, no gene assigned.
- PAS_chr3_0176_folding → PAS_chr3_0176_misfolding in the mitochondrion. PAS_chr3_0176 Misfolding, no gene assigned.
- PAS_chr3_0176_misfolding → PAS_chr3_0176_subunit in the mitochondrion. PAS_chr3_0176 Misfolding, no gene assigned.
- 7 ATP + 7 H2O + PAS_chr3_0177 → 7 ADP + 7 Phosphate + 7 H+ + PAS_chr3_0177_misf in the endoplasmic reticulum. PAS chr3 0177 ERAD misfold sec Kar2p complex, no gene assigned.
- PAS_chr3_0177_misf → PAS_chr3_0177_misf_G1 in the endoplasmic reticulum. PAS_chr3_0177_ERAD2B, no gene assigned.
- PAS_chr3_0177_misf_G1 → PAS_chr3_0177_misf_G2 in the endoplasmic reticulum. PAS_chr3_0177_ER no real function3, no gene assigned.
- PAS_chr3_0177_misf_G2 → PAS_chr3_0177_misf_G3 in the endoplasmic reticulum. PAS_chr3_0177_ER no real function4, no gene assigned.
- PAS_chr3_0177_misf_G3 → PAS_chr3_0177_misf_G4 in the endoplasmic reticulum. PAS chr3 0177 GPImisfoldII, no gene assigned.
- PAS_chr3_0177_misf_G4 → PAS_chr3_0177_misf_G5 in the endoplasmic reticulum. PAS_chr3_0177_Survaliancecplx formation of misfoled protein_Yos9p_Hrd3p_Hrd1p_Usa1p_Der1p, no gene assigned.
- PAS_chr3_0177_misf → PAS_chr3_0177_misf2 in the endoplasmic reticulum. PAS_chr3_0177_cycle_accumulation, no gene assigned.
- 70 ATP + 70 H2O + PAS_chr3_0177_misf2 → 70 ADP + 70 Phosphate + 70 H+ + PAS_chr3_0177_misfolding_acc in the endoplasmic reticulum. PAS chr3 0177 cycle accumulation sec acc kar2p complex, no gene assigned.
- PAS_chr3_0177_misf_G6 → PAS_chr3_0177_misfolding in the cytoplasm. PAS chr3 0177 ERAD sec Dsk2p Rad23p Uba1p complex, no gene assigned.
- PAS_chr3_0177_misfolding → PAS_chr3_0177_subunit in the cytoplasm. PAS_chr3_0177_degradation_misfolding_c, no gene assigned.
- 353 H2O + 353 ATP + PAS_chr3_0177_subunit → 353 H+ + 353 Phosphate + 8 L-Glutamine + 7 L-Glutamate + 353 ADP + 7 L-Methionine + 19 L-Serine + 30 L-Alanine + 10 L-Aspartate + 28 Glycine + 7 L-Asparagine + 10 L-Arginine + L-Tryptophan + 13 L-Phenylalanine + 22 L-Lysine + 8 L-Tyrosine + 20 L-Threonine + 2 L-Cysteine + 31 L-Leucine + 26 L-Valine + 11 L-Proline + 13 L-Isoleucine in the cytoplasm. r_PAS_chr3_0177_subunit_degradation, no gene assigned.
- H2O + GTP + PAS_chr3_0177 → Phosphate + H+ + GDP + PAS_chr3_0177_COP_coated in the endoplasmic reticulum. PAS_chr3_0177_s_COPII_normal_ERGL1A_sec_Sec12p_Sar1p_Sec23p_Sec24p_Erv29p_Bet1p_Bos1p_complex Pre budding complex forming for soluble proteins, no gene assigned.
- H2O + GTP + PAS_chr3_0177 → Phosphate + H+ + GDP + PAS_chr3_0177_COP_coated in the endoplasmic reticulum. PAS_chr3_0177_s_COPII_normal_ERGL1A_sec_Sec12p_Sar1p_Shl23p_Lst1p_Erv29p_Bet1p_Bos1p_complex Pre budding complex forming for soluble proteins, no gene assigned.
- PAS_chr3_0177 → PAS_chr3_0177_mature in the Golgi. PAS_chr3_0177 Mature, no gene assigned.
- PAS_chr3_0181_peptide → PAS_chr3_0181_folding in the mitochondrion. PAS_chr3_0181 folding into m, no gene assigned.
- PAS_chr3_0181_folding → PAS_chr3_0181_misfolding in the mitochondrion. PAS_chr3_0181 Misfolding, no gene assigned.
- PAS_chr3_0181_misfolding → PAS_chr3_0181_subunit in the mitochondrion. PAS_chr3_0181 Misfolding, no gene assigned.
- PAS_chr3_0184_misfolding → PAS_chr3_0184_subunit in the cytoplasm. PAS_chr3_0184_degradation_misfolding_c, no gene assigned.
- 617 H2O + 617 ATP + PAS_chr3_0184_subunit → 617 H+ + 617 Phosphate + 28 L-Glutamine + 28 L-Glutamate + 617 ADP + 10 L-Methionine + 39 L-Serine + 24 L-Alanine + 26 L-Aspartate + 28 Glycine + 31 L-Asparagine + 14 L-Arginine + 3 L-Tryptophan + 20 L-Phenylalanine + 42 L-Lysine + 28 L-Tyrosine + 23 L-Threonine + 6 L-Cysteine + 32 L-Leucine + 12 L-Histidine + 33 L-Valine + 23 L-Proline + 26 L-Isoleucine in the cytoplasm. r_PAS_chr3_0184_subunit_degradation, no gene assigned.
- GDP-D-mannose + PAS_chr3_0184_OG_M1_M8 → GDP + PAS_chr3_0184_OG_M1_M8_GNG_G1 in the Golgi. PAS chr3 0184 OG M1 M8 GLNG Golgi N linked glycosylation I sec Och1p complex, no gene assigned.
- 1.8 GDP-D-mannose + PAS_chr3_0184_OG_M1_M8_GNG_G1 → 1.8 GDP + PAS_chr3_0184_OG_M1_M8_GNG_G2 in the Golgi. PAS chr3 0184 OG M1 M8 GLNG Golgi N linked glycosylation II sec MPOLI complex, no gene assigned.
- 6 GDP-D-mannose + PAS_chr3_0184_OG_M1_M8_GNG_G2 → 6 GDP + PAS_chr3_0184_OG_M1_M8_GNG_G3 in the Golgi. PAS chr3 0184 OG M1 M8 GLNG Golgi N linked glycosylation III sec MPoLII complex, no gene assigned.
- 0.2 GDP-D-mannose + PAS_chr3_0184_OG_M1_M8_GNG_G3 → 0.2 GDP + PAS_chr3_0184_OG_M1_M8_GNG_G4 in the Golgi. PAS chr3 0184 OG M1 M8 GLNG Golgi N linked glycosylation II sec Mnn2pA complex, no gene assigned.
- 2 GDP-D-mannose + PAS_chr3_0184_OG_M1_M8_GNG_G4 → 2 GDP + PAS_chr3_0184_OG_M1_M8_GNG_G4_GOG_G1 in the Golgi. PAS chr3 0184 OG M1 M8 GNG G4 GLOG Golgi O linked manosylation I sec KTR complex, no gene assigned.
- PAS_chr3_0184_OG_M1_M8_GNG_G4_GOG_G1 → PAS_chr3_0184_OG_M1_M8_GNG_G4_GOG_G1_mature in the Golgi. PAS_chr3_0184_OG_M1_M8_GNG_G4_GOG_G1 Mature, no gene assigned.
- 0.2 GDP-D-mannose + PAS_chr3_0184_OG_M1_M8_GNG_G3 → 0.2 GDP + PAS_chr3_0184_OG_M1_M8_GNG_G4 in the Golgi. PAS chr3 0184 OG M1 M8 GLNG Golgi N linked glycosylation II sec Mnn2pB complex, no gene assigned.
- 0.2 GDP-D-mannose + PAS_chr3_0184_OG_M1_M8_GNG_G3 → 0.2 GDP + PAS_chr3_0184_OG_M1_M8_GNG_G4 in the Golgi. PAS chr3 0184 OG M1 M8 GLNG Golgi N linked glycosylation II sec Mnn2pC complex, no gene assigned.
- 7 ATP + 7 H2O + PAS_chr3_0198 → 7 ADP + 7 Phosphate + 7 H+ + PAS_chr3_0198_misf in the endoplasmic reticulum. PAS chr3 0198 ERAD misfold sec Kar2p complex, no gene assigned.
- PAS_chr3_0198_misf → PAS_chr3_0198_misf_G1 in the endoplasmic reticulum. PAS_chr3_0198_ERAD2B, no gene assigned.
- PAS_chr3_0198_misf_G1 → PAS_chr3_0198_misf_G2 in the endoplasmic reticulum. PAS_chr3_0198_ER no real function3, no gene assigned.
- PAS_chr3_0198_misf_G2 → PAS_chr3_0198_misf_G3 in the endoplasmic reticulum. PAS_chr3_0198_ER no real function4, no gene assigned.
- PAS_chr3_0198_misf_G3 → PAS_chr3_0198_misf_G4 in the endoplasmic reticulum. PAS chr3 0198 GPImisfoldII, no gene assigned.
- PAS_chr3_0198_misf_G4 → PAS_chr3_0198_misf_G5 in the endoplasmic reticulum. PAS chr3 0198 sec Ubc6p Ubc7p Hrd1p Hrd3p Der1p complex, no gene assigned.
- PAS_chr3_0198_misf_G4 → PAS_chr3_0198_misf_G5 in the endoplasmic reticulum. PAS_chr3_0198_ERADM2_sec_Ubc6p_Ubc7p_Doa10p_complex, no gene assigned.
- PAS_chr3_0198_misf → PAS_chr3_0198_misf2 in the endoplasmic reticulum. PAS_chr3_0198_cycle_accumulation, no gene assigned.
- 70 ATP + 70 H2O + PAS_chr3_0198_misf2 → 70 ADP + 70 Phosphate + 70 H+ + PAS_chr3_0198_misfolding_acc in the endoplasmic reticulum. PAS chr3 0198 cycle accumulation sec acc kar2p complex, no gene assigned.
- PAS_chr3_0198_misf_G6 → PAS_chr3_0198_misfolding in the cytoplasm. PAS chr3 0198 ERAD sec Dsk2p Rad23p Uba1p complex, no gene assigned.
- PAS_chr3_0198_misfolding → PAS_chr3_0198_subunit in the cytoplasm. PAS_chr3_0198_degradation_misfolding_c, no gene assigned.
- 348 H2O + 348 ATP + PAS_chr3_0198_subunit → 348 H+ + 348 Phosphate + 7 L-Glutamine + 15 L-Glutamate + 348 ADP + 6 L-Methionine + 23 L-Serine + 18 L-Alanine + 12 L-Aspartate + 19 Glycine + 4 L-Asparagine + 12 L-Arginine + 6 L-Tryptophan + 20 L-Phenylalanine + 6 L-Lysine + 10 L-Tyrosine + 18 L-Threonine + 7 L-Cysteine + 24 L-Leucine + 6 L-Histidine + 19 L-Valine + 14 L-Proline + 23 L-Isoleucine in the cytoplasm. r_PAS_chr3_0198_subunit_degradation, no gene assigned.
- H2O + GTP + PAS_chr3_0198 → Phosphate + H+ + GDP + PAS_chr3_0198_COP_coated in the endoplasmic reticulum. PAS_chr3_0198_COPII_TransM_ERGL1B_sec_Sec12p_Sar1p_Sec23p_Sec24p_Bet1p_Bos1p_complex Pre budding complex forming for soluble proteins, no gene assigned.
- H2O + GTP + PAS_chr3_0198 → Phosphate + H+ + GDP + PAS_chr3_0198_COP_coated in the endoplasmic reticulum. PAS_chr3_0198_COPII_TransM_ERGL1B_sec_Sec12p_Sar1p_Shl23p_Lst1p_Bet1p_Bos1p_complex Pre budding complex forming for soluble proteins, no gene assigned.
- PAS_chr3_0198 → PAS_chr3_0198_mature in the Golgi. PAS_chr3_0198 Mature, no gene assigned.
- 10 ATP + 10 H2O + PAS_chr3_0215 → 10 ADP + 10 Phosphate + 10 H+ + PAS_chr3_0215_misf in the endoplasmic reticulum. PAS chr3 0215 ERAD misfold sec Kar2p complex, no gene assigned.
- PAS_chr3_0215_misf → PAS_chr3_0215_misf_G1 in the endoplasmic reticulum. PAS_chr3_0215_ERAD2B, no gene assigned.
- PAS_chr3_0215_misf_G1 → PAS_chr3_0215_misf_G2 in the endoplasmic reticulum. PAS_chr3_0215_ER no real function3, no gene assigned.
- PAS_chr3_0215_misf_G2 → PAS_chr3_0215_misf_G3 in the endoplasmic reticulum. PAS_chr3_0215_ER no real function4, no gene assigned.
- PAS_chr3_0215_misf_G3 → PAS_chr3_0215_misf_G4 in the endoplasmic reticulum. PAS chr3 0215 GPImisfoldII, no gene assigned.
- PAS_chr3_0215_misf_G4 → PAS_chr3_0215_misf_G5 in the endoplasmic reticulum. PAS_chr3_0215_Survaliancecplx formation of misfoled protein_Yos9p_Hrd3p_Hrd1p_Usa1p_Der1p, no gene assigned.
- PAS_chr3_0215_misf → PAS_chr3_0215_misf2 in the endoplasmic reticulum. PAS_chr3_0215_cycle_accumulation, no gene assigned.
- 100 ATP + 100 H2O + PAS_chr3_0215_misf2 → 100 ADP + 100 Phosphate + 100 H+ + PAS_chr3_0215_misfolding_acc in the endoplasmic reticulum. PAS chr3 0215 cycle accumulation sec acc kar2p complex, no gene assigned.
- PAS_chr3_0215_misf_G6 → PAS_chr3_0215_misfolding in the cytoplasm. PAS chr3 0215 ERAD sec Dsk2p Rad23p Uba1p complex, no gene assigned.
- PAS_chr3_0215_misfolding → PAS_chr3_0215_subunit in the cytoplasm. PAS_chr3_0215_degradation_misfolding_c, no gene assigned.
- 466 H2O + 466 ATP + PAS_chr3_0215_subunit → 466 H+ + 466 Phosphate + 9 L-Glutamine + 26 L-Glutamate + 466 ADP + 8 L-Methionine + 24 L-Serine + 11 L-Alanine + 26 L-Aspartate + 16 Glycine + 22 L-Asparagine + 21 L-Arginine + 9 L-Tryptophan + 27 L-Phenylalanine + 23 L-Lysine + 30 L-Tyrosine + 19 L-Threonine + 8 L-Cysteine + 21 L-Leucine + 11 L-Histidine + 18 L-Valine + 15 L-Proline + 16 L-Isoleucine in the cytoplasm. r_PAS_chr3_0215_subunit_degradation, no gene assigned.
- H2O + GTP + PAS_chr3_0215 → Phosphate + H+ + GDP + PAS_chr3_0215_COP_coated in the endoplasmic reticulum. PAS_chr3_0215_COPII_TransM_ERGL1B_sec_Sec12p_Sar1p_Sec23p_Sec24p_Bet1p_Bos1p_complex Pre budding complex forming for soluble proteins, no gene assigned.
- H2O + GTP + PAS_chr3_0215 → Phosphate + H+ + GDP + PAS_chr3_0215_COP_coated in the endoplasmic reticulum. PAS_chr3_0215_COPII_TransM_ERGL1B_sec_Sec12p_Sar1p_Shl23p_Lst1p_Bet1p_Bos1p_complex Pre budding complex forming for soluble proteins, no gene assigned.
- PAS_chr3_0215 → PAS_chr3_0215_mature in the Golgi. PAS_chr3_0215 Mature, no gene assigned.
- 12 ATP + 12 H2O + PAS_chr3_0218 → 12 ADP + 12 Phosphate + 12 H+ + PAS_chr3_0218_misf in the endoplasmic reticulum. PAS chr3 0218 ERAD misfold sec Kar2p complex, no gene assigned.
- PAS_chr3_0218_misf → PAS_chr3_0218_misf_G1 in the endoplasmic reticulum. PAS_chr3_0218_ERAD2B, no gene assigned.
- PAS_chr3_0218_misf_G1 → PAS_chr3_0218_misf_G2 in the endoplasmic reticulum. PAS_chr3_0218_ER no real function3, no gene assigned.
- PAS_chr3_0218_misf_G2 → PAS_chr3_0218_misf_G3 in the endoplasmic reticulum. PAS_chr3_0218_ER no real function4, no gene assigned.
- PAS_chr3_0218_misf_G3 → PAS_chr3_0218_misf_G4 in the endoplasmic reticulum. PAS chr3 0218 GPImisfoldII, no gene assigned.
- PAS_chr3_0218_misf_G4 → PAS_chr3_0218_misf_G5 in the endoplasmic reticulum. PAS chr3 0218 sec Ubc6p Ubc7p Hrd1p Hrd3p Der1p complex, no gene assigned.
- PAS_chr3_0218_misf_G4 → PAS_chr3_0218_misf_G5 in the endoplasmic reticulum. PAS_chr3_0218_ERADM2_sec_Ubc6p_Ubc7p_Doa10p_complex, no gene assigned.
- PAS_chr3_0218_misf → PAS_chr3_0218_misf2 in the endoplasmic reticulum. PAS_chr3_0218_cycle_accumulation, no gene assigned.
- 120 ATP + 120 H2O + PAS_chr3_0218_misf2 → 120 ADP + 120 Phosphate + 120 H+ + PAS_chr3_0218_misfolding_acc in the endoplasmic reticulum. PAS chr3 0218 cycle accumulation sec acc kar2p complex, no gene assigned.
- PAS_chr3_0218_misf_G6 → PAS_chr3_0218_misfolding in the cytoplasm. PAS chr3 0218 ERAD sec Dsk2p Rad23p Uba1p complex, no gene assigned.
- PAS_chr3_0218_misfolding → PAS_chr3_0218_subunit in the cytoplasm. PAS_chr3_0218_degradation_misfolding_c, no gene assigned.
- 598 H2O + 598 ATP + PAS_chr3_0218_subunit → 598 H+ + 598 Phosphate + 14 L-Glutamine + 23 L-Glutamate + 598 ADP + 6 L-Methionine + 31 L-Serine + 15 L-Alanine + 17 L-Aspartate + 27 Glycine + 21 L-Asparagine + 28 L-Arginine + 5 L-Tryptophan + 26 L-Phenylalanine + 31 L-Lysine + 22 L-Tyrosine + 26 L-Threonine + 5 L-Cysteine + 49 L-Leucine + 17 L-Histidine + 34 L-Valine + 27 L-Proline + 37 L-Isoleucine in the cytoplasm. r_PAS_chr3_0218_subunit_degradation, no gene assigned.
- H2O + GTP + PAS_chr3_0218 → Phosphate + H+ + GDP + PAS_chr3_0218_COP_coated in the endoplasmic reticulum. PAS_chr3_0218_COPII_TransM_ERGL1B_sec_Sec12p_Sar1p_Sec23p_Sec24p_Bet1p_Bos1p_complex Pre budding complex forming for soluble proteins, no gene assigned.
- H2O + GTP + PAS_chr3_0218 → Phosphate + H+ + GDP + PAS_chr3_0218_COP_coated in the endoplasmic reticulum. PAS_chr3_0218_COPII_TransM_ERGL1B_sec_Sec12p_Sar1p_Shl23p_Lst1p_Bet1p_Bos1p_complex Pre budding complex forming for soluble proteins, no gene assigned.
- PAS_chr3_0218 → PAS_chr3_0218_mature in the Golgi. PAS_chr3_0218 Mature, no gene assigned.
- PAS_chr3_0222_misfolding → PAS_chr3_0222_subunit in the cytoplasm. PAS_chr3_0222_degradation_misfolding_c, no gene assigned.
- 270 H2O + 270 ATP + PAS_chr3_0222_subunit → 270 H+ + 270 Phosphate + 7 L-Glutamine + 8 L-Glutamate + 270 ADP + 4 L-Methionine + 15 L-Serine + 16 L-Alanine + 2 L-Aspartate + 9 Glycine + 8 L-Asparagine + 7 L-Arginine + 7 L-Tryptophan + 12 L-Phenylalanine + 10 L-Lysine + 16 L-Tyrosine + 17 L-Threonine + L-Cysteine + 24 L-Leucine + L-Histidine + 22 L-Valine + 11 L-Proline + 12 L-Isoleucine in the cytoplasm. r_PAS_chr3_0222_subunit_degradation, no gene assigned.
- 2 GDP-D-mannose + PAS_chr3_0222_OG_M1 → 2 GDP + PAS_chr3_0222_OG_M1_GOG_G1 in the Golgi. PAS chr3 0222 OG M1 GLOG Golgi O linked manosylation I sec KTR complex, no gene assigned.
- PAS_chr3_0222_OG_M1_GOG_G1 → PAS_chr3_0222_OG_M1_GOG_G1_mature in the Golgi. PAS_chr3_0222_OG_M1_GOG_G1 Mature, no gene assigned.
- PAS_chr3_0225_peptide → PAS_chr3_0225_folding in the peroxisome. PAS_chr3_0225 folding into p, no gene assigned.
- PAS_chr3_0225_folding → PAS_chr3_0225_misfolding in the peroxisome. PAS_chr3_0225 Misfolding, no gene assigned.
- PAS_chr3_0225_misfolding → PAS_chr3_0225_subunit in the peroxisome. PAS_chr3_0225 Misfolding, no gene assigned.
- PAS_chr3_0226_peptide → PAS_chr3_0226_folding in the vacuolar membrane. PAS_chr3_0226 folding into vm, no gene assigned.
- PAS_chr3_0226_folding → PAS_chr3_0226_misfolding in the vacuolar membrane. PAS_chr3_0226 Misfolding, no gene assigned.
- PAS_chr3_0226_misfolding → PAS_chr3_0226_subunit in the vacuolar membrane. PAS_chr3_0226 Misfolding, no gene assigned.
- 8 ATP + 8 H2O + PAS_chr3_0236 → 8 ADP + 8 Phosphate + 8 H+ + PAS_chr3_0236_misf in the endoplasmic reticulum. PAS chr3 0236 ERAD misfold sec Kar2p complex, no gene assigned.
- PAS_chr3_0236_misf → PAS_chr3_0236_misf_G1 in the endoplasmic reticulum. PAS_chr3_0236_ERAD2B, no gene assigned.
- PAS_chr3_0236_misf_G1 → PAS_chr3_0236_misf_G2 in the endoplasmic reticulum. PAS_chr3_0236_ER no real function3, no gene assigned.
- PAS_chr3_0236_misf_G2 → PAS_chr3_0236_misf_G3 in the endoplasmic reticulum. PAS_chr3_0236_ER no real function4, no gene assigned.
- PAS_chr3_0236_misf_G3 → PAS_chr3_0236_misf_G4 in the endoplasmic reticulum. PAS chr3 0236 GPImisfoldII, no gene assigned.
- PAS_chr3_0236_misf_G4 → PAS_chr3_0236_misf_G5 in the endoplasmic reticulum. PAS chr3 0236 sec Ubc6p Ubc7p Hrd1p Hrd3p Der1p complex, no gene assigned.
- PAS_chr3_0236_misf_G4 → PAS_chr3_0236_misf_G5 in the endoplasmic reticulum. PAS_chr3_0236_ERADM2_sec_Ubc6p_Ubc7p_Doa10p_complex, no gene assigned.
- PAS_chr3_0236_misf → PAS_chr3_0236_misf2 in the endoplasmic reticulum. PAS_chr3_0236_cycle_accumulation, no gene assigned.
- 80 ATP + 80 H2O + PAS_chr3_0236_misf2 → 80 ADP + 80 Phosphate + 80 H+ + PAS_chr3_0236_misfolding_acc in the endoplasmic reticulum. PAS chr3 0236 cycle accumulation sec acc kar2p complex, no gene assigned.
- PAS_chr3_0236_misf_G6 → PAS_chr3_0236_misfolding in the cytoplasm. PAS chr3 0236 ERAD sec Dsk2p Rad23p Uba1p complex, no gene assigned.
- PAS_chr3_0236_misfolding → PAS_chr3_0236_subunit in the cytoplasm. PAS_chr3_0236_degradation_misfolding_c, no gene assigned.
- 401 H2O + 401 ATP + PAS_chr3_0236_subunit → 401 H+ + 401 Phosphate + 9 L-Glutamine + 10 L-Glutamate + 401 ADP + 4 L-Methionine + 12 L-Serine + 24 L-Alanine + 7 L-Aspartate + 20 Glycine + 8 L-Asparagine + 12 L-Arginine + 8 L-Tryptophan + 26 L-Phenylalanine + 15 L-Lysine + 22 L-Tyrosine + 25 L-Threonine + 3 L-Cysteine + 41 L-Leucine + 10 L-Histidine + 22 L-Valine + 10 L-Proline + 22 L-Isoleucine in the cytoplasm. r_PAS_chr3_0236_subunit_degradation, no gene assigned.
- H2O + GTP + PAS_chr3_0236 → Phosphate + H+ + GDP + PAS_chr3_0236_COP_coated in the endoplasmic reticulum. PAS_chr3_0236_COPII_TransM_ERGL1B_sec_Sec12p_Sar1p_Sec23p_Sec24p_Bet1p_Bos1p_complex Pre budding complex forming for soluble proteins, no gene assigned.
- H2O + GTP + PAS_chr3_0236 → Phosphate + H+ + GDP + PAS_chr3_0236_COP_coated in the endoplasmic reticulum. PAS_chr3_0236_COPII_TransM_ERGL1B_sec_Sec12p_Sar1p_Shl23p_Lst1p_Bet1p_Bos1p_complex Pre budding complex forming for soluble proteins, no gene assigned.
- PAS_chr3_0236 → PAS_chr3_0236_mature in the Golgi. PAS_chr3_0236 Mature, no gene assigned.
- PAS_chr3_0244_peptide → PAS_chr3_0244_folding in the nucleus. PAS_chr3_0244 folding into n, no gene assigned.
- PAS_chr3_0244_folding → PAS_chr3_0244_misfolding in the nucleus. PAS_chr3_0244 Misfolding, no gene assigned.
- PAS_chr3_0244_misfolding → PAS_chr3_0244_subunit in the nucleus. PAS_chr3_0244 Misfolding, no gene assigned.
- PAS_chr3_0252_misfolding → PAS_chr3_0252_subunit in the cytoplasm. PAS_chr3_0252_degradation_misfolding_c, no gene assigned.
- 565 H2O + 565 ATP + PAS_chr3_0252_subunit → 565 H+ + 565 Phosphate + 11 L-Glutamine + 18 L-Glutamate + 565 ADP + 9 L-Methionine + 27 L-Serine + 18 L-Alanine + 24 L-Aspartate + 34 Glycine + 27 L-Asparagine + 19 L-Arginine + 7 L-Tryptophan + 21 L-Phenylalanine + 22 L-Lysine + 22 L-Tyrosine + 24 L-Threonine + 4 L-Cysteine + 56 L-Leucine + 16 L-Histidine + 32 L-Valine + 15 L-Proline + 30 L-Isoleucine in the cytoplasm. r_PAS_chr3_0252_subunit_degradation, no gene assigned.
- GDP-D-mannose + PAS_chr3_0252_M8 → GDP + PAS_chr3_0252_M8_GNG_G1 in the Golgi. PAS chr3 0252 M8 GLNG Golgi N linked glycosylation I sec Och1p complex, no gene assigned.
- 1.8 GDP-D-mannose + PAS_chr3_0252_M8_GNG_G1 → 1.8 GDP + PAS_chr3_0252_M8_GNG_G2 in the Golgi. PAS chr3 0252 M8 GLNG Golgi N linked glycosylation II sec MPOLI complex, no gene assigned.
- 6 GDP-D-mannose + PAS_chr3_0252_M8_GNG_G2 → 6 GDP + PAS_chr3_0252_M8_GNG_G3 in the Golgi. PAS chr3 0252 M8 GLNG Golgi N linked glycosylation III sec MPoLII complex, no gene assigned.
- 0.2 GDP-D-mannose + PAS_chr3_0252_M8_GNG_G3 → 0.2 GDP + PAS_chr3_0252_M8_GNG_G4 in the Golgi. PAS chr3 0252 M8 GLNG Golgi N linked glycosylation II sec Mnn2pA complex, no gene assigned.
- PAS_chr3_0252_M8_GNG_G4 → PAS_chr3_0252_M8_GNG_G4_mature in the Golgi. PAS_chr3_0252_M8_GNG_G4 Mature, no gene assigned.
- 0.2 GDP-D-mannose + PAS_chr3_0252_M8_GNG_G3 → 0.2 GDP + PAS_chr3_0252_M8_GNG_G4 in the Golgi. PAS chr3 0252 M8 GLNG Golgi N linked glycosylation II sec Mnn2pB complex, no gene assigned.
- 0.2 GDP-D-mannose + PAS_chr3_0252_M8_GNG_G3 → 0.2 GDP + PAS_chr3_0252_M8_GNG_G4 in the Golgi. PAS chr3 0252 M8 GLNG Golgi N linked glycosylation II sec Mnn2pC complex, no gene assigned.
- PAS_chr3_0255_peptide → PAS_chr3_0255_folding in the mitochondrion. PAS_chr3_0255 folding into m, no gene assigned.
- PAS_chr3_0255_folding → PAS_chr3_0255_misfolding in the mitochondrion. PAS_chr3_0255 Misfolding, no gene assigned.
- PAS_chr3_0255_misfolding → PAS_chr3_0255_subunit in the mitochondrion. PAS_chr3_0255 Misfolding, no gene assigned.
- PAS_chr3_0264_peptide → PAS_chr3_0264_folding in the mitochondrion. PAS_chr3_0264 folding into m, no gene assigned.
- PAS_chr3_0264_folding → PAS_chr3_0264_misfolding in the mitochondrion. PAS_chr3_0264 Misfolding, no gene assigned.
- PAS_chr3_0264_misfolding → PAS_chr3_0264_subunit in the mitochondrion. PAS_chr3_0264 Misfolding, no gene assigned.
- 14 ATP + 14 H2O + PAS_chr3_0271 → 14 ADP + 14 Phosphate + 14 H+ + PAS_chr3_0271_misf in the endoplasmic reticulum. PAS chr3 0271 ERAD misfold sec Kar2p complex, no gene assigned.
- PAS_chr3_0271_misf → PAS_chr3_0271_misf_G1 in the endoplasmic reticulum. PAS_chr3_0271_ERAD2B, no gene assigned.
- PAS_chr3_0271_misf_G1 → PAS_chr3_0271_misf_G2 in the endoplasmic reticulum. PAS_chr3_0271_ER no real function3, no gene assigned.
- PAS_chr3_0271_misf_G2 → PAS_chr3_0271_misf_G3 in the endoplasmic reticulum. PAS_chr3_0271_ER no real function4, no gene assigned.
- PAS_chr3_0271_misf_G3 → PAS_chr3_0271_misf_G4 in the endoplasmic reticulum. PAS chr3 0271 GPImisfoldII, no gene assigned.
- PAS_chr3_0271_misf_G4 → PAS_chr3_0271_misf_G5 in the endoplasmic reticulum. PAS chr3 0271 sec Ubc6p Ubc7p Hrd1p Hrd3p Der1p complex, no gene assigned.
- PAS_chr3_0271_misf_G4 → PAS_chr3_0271_misf_G5 in the endoplasmic reticulum. PAS_chr3_0271_ERADM2_sec_Ubc6p_Ubc7p_Doa10p_complex, no gene assigned.
- PAS_chr3_0271_misf → PAS_chr3_0271_misf2 in the endoplasmic reticulum. PAS_chr3_0271_cycle_accumulation, no gene assigned.
- 140 ATP + 140 H2O + PAS_chr3_0271_misf2 → 140 ADP + 140 Phosphate + 140 H+ + PAS_chr3_0271_misfolding_acc in the endoplasmic reticulum. PAS chr3 0271 cycle accumulation sec acc kar2p complex, no gene assigned.
- PAS_chr3_0271_misf_G6 → PAS_chr3_0271_misfolding in the cytoplasm. PAS chr3 0271 ERAD sec Dsk2p Rad23p Uba1p complex, no gene assigned.
- PAS_chr3_0271_misfolding → PAS_chr3_0271_subunit in the cytoplasm. PAS_chr3_0271_degradation_misfolding_c, no gene assigned.
- 703 H2O + 703 ATP + PAS_chr3_0271_subunit → 703 H+ + 703 Phosphate + 16 L-Glutamine + 24 L-Glutamate + 703 ADP + 10 L-Methionine + 39 L-Serine + 30 L-Alanine + 21 L-Aspartate + 29 Glycine + 24 L-Asparagine + 21 L-Arginine + 13 L-Tryptophan + 38 L-Phenylalanine + 47 L-Lysine + 28 L-Tyrosine + 35 L-Threonine + 5 L-Cysteine + 58 L-Leucine + 8 L-Histidine + 30 L-Valine + 21 L-Proline + 45 L-Isoleucine in the cytoplasm. r_PAS_chr3_0271_subunit_degradation, no gene assigned.
- H2O + GTP + PAS_chr3_0271 → Phosphate + H+ + GDP + PAS_chr3_0271_COP_coated in the endoplasmic reticulum. PAS_chr3_0271_COPII_TransM_ERGL1B_sec_Sec12p_Sar1p_Sec23p_Sec24p_Bet1p_Bos1p_complex Pre budding complex forming for soluble proteins, no gene assigned.
- H2O + GTP + PAS_chr3_0271 → Phosphate + H+ + GDP + PAS_chr3_0271_COP_coated in the endoplasmic reticulum. PAS_chr3_0271_COPII_TransM_ERGL1B_sec_Sec12p_Sar1p_Shl23p_Lst1p_Bet1p_Bos1p_complex Pre budding complex forming for soluble proteins, no gene assigned.
- PAS_chr3_0271 → PAS_chr3_0271_mature in the Golgi. PAS_chr3_0271 Mature, no gene assigned.
- 17 ATP + 17 H2O + PAS_chr3_0282 → 17 ADP + 17 Phosphate + 17 H+ + PAS_chr3_0282_misf in the endoplasmic reticulum. PAS chr3 0282 ERAD misfold sec Kar2p complex, no gene assigned.
- PAS_chr3_0282_misf → PAS_chr3_0282_misf_G1 in the endoplasmic reticulum. PAS_chr3_0282_ERAD2B, no gene assigned.
- PAS_chr3_0282_misf_G1 → PAS_chr3_0282_misf_G2 in the endoplasmic reticulum. PAS_chr3_0282_ER no real function3, no gene assigned.
- PAS_chr3_0282_misf_G2 → PAS_chr3_0282_misf_G3 in the endoplasmic reticulum. PAS_chr3_0282_ER no real function4, no gene assigned.
- PAS_chr3_0282_misf_G3 → PAS_chr3_0282_misf_G4 in the endoplasmic reticulum. PAS chr3 0282 GPImisfoldII, no gene assigned.
- PAS_chr3_0282_misf_G4 → PAS_chr3_0282_misf_G5 in the endoplasmic reticulum. PAS_chr3_0282_Survaliancecplx formation of misfoled protein_Yos9p_Hrd3p_Hrd1p_Usa1p_Der1p, no gene assigned.
- PAS_chr3_0282_misf → PAS_chr3_0282_misf2 in the endoplasmic reticulum. PAS_chr3_0282_cycle_accumulation, no gene assigned.
- 170 ATP + 170 H2O + PAS_chr3_0282_misf2 → 170 ADP + 170 Phosphate + 170 H+ + PAS_chr3_0282_misfolding_acc in the endoplasmic reticulum. PAS chr3 0282 cycle accumulation sec acc kar2p complex, no gene assigned.
- PAS_chr3_0282_misf_G6 → PAS_chr3_0282_misfolding in the cytoplasm. PAS chr3 0282 ERAD sec Dsk2p Rad23p Uba1p complex, no gene assigned.
- PAS_chr3_0282_misfolding → PAS_chr3_0282_subunit in the cytoplasm. PAS_chr3_0282_degradation_misfolding_c, no gene assigned.
- 848 H2O + 848 ATP + PAS_chr3_0282_subunit → 848 H+ + 848 Phosphate + 17 L-Glutamine + 23 L-Glutamate + 848 ADP + 24 L-Methionine + 57 L-Serine + 58 L-Alanine + 19 L-Aspartate + 57 Glycine + 18 L-Asparagine + 13 L-Arginine + 15 L-Tryptophan + 38 L-Phenylalanine + 25 L-Lysine + 32 L-Tyrosine + 48 L-Threonine + 12 L-Cysteine + 69 L-Leucine + 13 L-Histidine + 46 L-Valine + 20 L-Proline + 50 L-Isoleucine in the cytoplasm. r_PAS_chr3_0282_subunit_degradation, no gene assigned.
- H2O + GTP + PAS_chr3_0282 → Phosphate + H+ + GDP + PAS_chr3_0282_COP_coated in the endoplasmic reticulum. PAS_chr3_0282_COPII_TransM_ERGL1B_sec_Sec12p_Sar1p_Sec23p_Sec24p_Bet1p_Bos1p_complex Pre budding complex forming for soluble proteins, no gene assigned.
- H2O + GTP + PAS_chr3_0282 → Phosphate + H+ + GDP + PAS_chr3_0282_COP_coated in the endoplasmic reticulum. PAS_chr3_0282_COPII_TransM_ERGL1B_sec_Sec12p_Sar1p_Shl23p_Lst1p_Bet1p_Bos1p_complex Pre budding complex forming for soluble proteins, no gene assigned.
- PAS_chr3_0282 → PAS_chr3_0282_mature in the Golgi. PAS_chr3_0282 Mature, no gene assigned.
- PAS_chr3_0291_GPI_G6_misf_G6 → PAS_chr3_0291_misfolding in the cytoplasm. PAS chr3 0291 GPI G6 ERAD sec Dsk2p Rad23p Uba1p complex, no gene assigned.
- PAS_chr3_0291_misfolding → PAS_chr3_0291_subunit in the cytoplasm. PAS_chr3_0291_degradation_misfolding_c, no gene assigned.
- 474 H2O + 474 ATP + PAS_chr3_0291_subunit → 474 H+ + 474 Phosphate + 11 L-Glutamine + 6 L-Glutamate + 474 ADP + 14 L-Methionine + 23 L-Serine + 31 L-Alanine + 16 L-Aspartate + 30 Glycine + 13 L-Asparagine + 18 L-Arginine + 11 L-Tryptophan + 17 L-Phenylalanine + 20 L-Lysine + 16 L-Tyrosine + 20 L-Threonine + 6 L-Cysteine + 48 L-Leucine + 5 L-Histidine + 21 L-Valine + 17 L-Proline + 23 L-Isoleucine in the cytoplasm. r_PAS_chr3_0291_subunit_degradation, no gene assigned.
- PAS_chr3_0291_GPI_G6 → PAS_chr3_0291_GPI_G6_mature in the Golgi. PAS_chr3_0291_GPI_G6 Mature, no gene assigned.
- PAS_chr3_0295_peptide → PAS_chr3_0295_folding in the vacuolar membrane. PAS_chr3_0295 folding into vm, no gene assigned.
- PAS_chr3_0295_folding → PAS_chr3_0295_misfolding in the vacuolar membrane. PAS_chr3_0295 Misfolding, no gene assigned.
- PAS_chr3_0295_misfolding → PAS_chr3_0295_subunit in the vacuolar membrane. PAS_chr3_0295 Misfolding, no gene assigned.
- 8 ATP + 8 H2O + PAS_chr3_0305 → 8 ADP + 8 Phosphate + 8 H+ + PAS_chr3_0305_misf in the endoplasmic reticulum. PAS chr3 0305 ERAD misfold sec Kar2p complex, no gene assigned.
- PAS_chr3_0305_misf → PAS_chr3_0305_misf_G1 in the endoplasmic reticulum. PAS_chr3_0305_ERAD2B, no gene assigned.
- PAS_chr3_0305_misf_G1 → PAS_chr3_0305_misf_G2 in the endoplasmic reticulum. PAS_chr3_0305_ER no real function3, no gene assigned.
- PAS_chr3_0305_misf_G2 → PAS_chr3_0305_misf_G3 in the endoplasmic reticulum. PAS_chr3_0305_ER no real function4, no gene assigned.
- PAS_chr3_0305_misf_G3 → PAS_chr3_0305_misf_G4 in the endoplasmic reticulum. PAS chr3 0305 GPImisfoldII, no gene assigned.
- PAS_chr3_0305_misf_G4 → PAS_chr3_0305_misf_G5 in the endoplasmic reticulum. PAS_chr3_0305_Survaliancecplx formation of misfoled protein_Yos9p_Hrd3p_Hrd1p_Usa1p_Der1p, no gene assigned.
- PAS_chr3_0305_misf → PAS_chr3_0305_misf2 in the endoplasmic reticulum. PAS_chr3_0305_cycle_accumulation, no gene assigned.
- 80 ATP + 80 H2O + PAS_chr3_0305_misf2 → 80 ADP + 80 Phosphate + 80 H+ + PAS_chr3_0305_misfolding_acc in the endoplasmic reticulum. PAS chr3 0305 cycle accumulation sec acc kar2p complex, no gene assigned.
- PAS_chr3_0305_misf_G6 → PAS_chr3_0305_misfolding in the cytoplasm. PAS chr3 0305 ERAD sec Dsk2p Rad23p Uba1p complex, no gene assigned.
- PAS_chr3_0305_misfolding → PAS_chr3_0305_subunit in the cytoplasm. PAS_chr3_0305_degradation_misfolding_c, no gene assigned.
- 405 H2O + 405 ATP + PAS_chr3_0305_subunit → 405 H+ + 405 Phosphate + 8 L-Glutamine + 10 L-Glutamate + 405 ADP + 8 L-Methionine + 20 L-Serine + 17 L-Alanine + 21 L-Aspartate + 16 Glycine + 15 L-Asparagine + 14 L-Arginine + 6 L-Tryptophan + 16 L-Phenylalanine + 25 L-Lysine + 14 L-Tyrosine + 15 L-Threonine + 3 L-Cysteine + 42 L-Leucine + 10 L-Histidine + 25 L-Valine + 11 L-Proline + 17 L-Isoleucine in the cytoplasm. r_PAS_chr3_0305_subunit_degradation, no gene assigned.
- H2O + GTP + PAS_chr3_0305 → Phosphate + H+ + GDP + PAS_chr3_0305_COP_coated in the endoplasmic reticulum. PAS_chr3_0305_s_COPII_normal_ERGL1A_sec_Sec12p_Sar1p_Sec23p_Sec24p_Erv29p_Bet1p_Bos1p_complex Pre budding complex forming for soluble proteins, no gene assigned.
- H2O + GTP + PAS_chr3_0305 → Phosphate + H+ + GDP + PAS_chr3_0305_COP_coated in the endoplasmic reticulum. PAS_chr3_0305_s_COPII_normal_ERGL1A_sec_Sec12p_Sar1p_Shl23p_Lst1p_Erv29p_Bet1p_Bos1p_complex Pre budding complex forming for soluble proteins, no gene assigned.
- PAS_chr3_0305 → PAS_chr3_0305_mature in the Golgi. PAS_chr3_0305 Mature, no gene assigned.
- PAS_chr3_0305_mature → PAS_chr3_0305_folding in the endoplasmic reticulum. PAS_chr3_0305_mature_GLER3_final demand, no gene assigned.
- PAS_chr3_0306_GPI_G6_misf_G6 → PAS_chr3_0306_misfolding in the cytoplasm. PAS chr3 0306 GPI G6 ERAD sec Dsk2p Rad23p Uba1p complex, no gene assigned.
- PAS_chr3_0306_misfolding → PAS_chr3_0306_subunit in the cytoplasm. PAS_chr3_0306_degradation_misfolding_c, no gene assigned.
- 750 H2O + 750 ATP + PAS_chr3_0306_subunit → 750 H+ + 750 Phosphate + 11 L-Glutamine + 38 L-Glutamate + 750 ADP + 14 L-Methionine + 49 L-Serine + 33 L-Alanine + 36 L-Aspartate + 31 Glycine + 36 L-Asparagine + 29 L-Arginine + 6 L-Tryptophan + 26 L-Phenylalanine + 33 L-Lysine + 34 L-Tyrosine + 33 L-Threonine + 17 L-Cysteine + 43 L-Leucine + 7 L-Histidine + 36 L-Valine + 30 L-Proline + 36 L-Isoleucine in the cytoplasm. r_PAS_chr3_0306_subunit_degradation, no gene assigned.
- PAS_chr3_0306_GPI_G6 → PAS_chr3_0306_GPI_G6_mature in the Golgi. PAS_chr3_0306_GPI_G6 Mature, no gene assigned.
- PAS_chr3_0317_misfolding → PAS_chr3_0317_subunit in the cytoplasm. PAS_chr3_0317_degradation_misfolding_c, no gene assigned.
- 574 H2O + 574 ATP + PAS_chr3_0317_subunit → 574 H+ + 574 Phosphate + 12 L-Glutamine + 32 L-Glutamate + 574 ADP + 10 L-Methionine + 27 L-Serine + 22 L-Alanine + 31 L-Aspartate + 20 Glycine + 17 L-Asparagine + 20 L-Arginine + 3 L-Tryptophan + 23 L-Phenylalanine + 30 L-Lysine + 19 L-Tyrosine + 23 L-Threonine + 10 L-Cysteine + 54 L-Leucine + 12 L-Histidine + 29 L-Valine + 19 L-Proline + 30 L-Isoleucine in the cytoplasm. r_PAS_chr3_0317_subunit_degradation, no gene assigned.
- 4 GDP-D-mannose + PAS_chr3_0317_OG_M1 → 4 GDP + PAS_chr3_0317_OG_M1_GOG_G1 in the Golgi. PAS chr3 0317 OG M1 GLOG Golgi O linked manosylation I sec KTR complex, no gene assigned.
- PAS_chr3_0317_OG_M1_GOG_G1 → PAS_chr3_0317_OG_M1_GOG_G1_mature in the Golgi. PAS_chr3_0317_OG_M1_GOG_G1 Mature, no gene assigned.
- PAS_chr3_0317_mature → PAS_chr3_0317_folding in the endoplasmic reticulum. PAS_chr3_0317_OG_M1_GOG_G1_mature_GLER3_final demand, no gene assigned.
- PAS_chr3_0357_misfolding → PAS_chr3_0357_subunit in the cytoplasm. PAS_chr3_0357_degradation_misfolding_c, no gene assigned.
- 634 H2O + 634 ATP + PAS_chr3_0357_subunit → 634 H+ + 634 Phosphate + 12 L-Glutamine + 21 L-Glutamate + 634 ADP + 10 L-Methionine + 31 L-Serine + 35 L-Alanine + 22 L-Aspartate + 35 Glycine + 27 L-Asparagine + 26 L-Arginine + 11 L-Tryptophan + 28 L-Phenylalanine + 24 L-Lysine + 18 L-Tyrosine + 27 L-Threonine + 7 L-Cysteine + 54 L-Leucine + 10 L-Histidine + 30 L-Valine + 27 L-Proline + 34 L-Isoleucine in the cytoplasm. r_PAS_chr3_0357_subunit_degradation, no gene assigned.
- 2 GDP-D-mannose + PAS_chr3_0357_M8 → 2 GDP + PAS_chr3_0357_M8_GNG_G1 in the Golgi. PAS chr3 0357 M8 GLNG Golgi N linked glycosylation I sec Och1p complex, no gene assigned.
- 3.6 GDP-D-mannose + PAS_chr3_0357_M8_GNG_G1 → 3.6 GDP + PAS_chr3_0357_M8_GNG_G2 in the Golgi. PAS chr3 0357 M8 GLNG Golgi N linked glycosylation II sec MPOLI complex, no gene assigned.
- 12 GDP-D-mannose + PAS_chr3_0357_M8_GNG_G2 → 12 GDP + PAS_chr3_0357_M8_GNG_G3 in the Golgi. PAS chr3 0357 M8 GLNG Golgi N linked glycosylation III sec MPoLII complex, no gene assigned.
- 0.4 GDP-D-mannose + PAS_chr3_0357_M8_GNG_G3 → 0.4 GDP + PAS_chr3_0357_M8_GNG_G4 in the Golgi. PAS chr3 0357 M8 GLNG Golgi N linked glycosylation II sec Mnn2pA complex, no gene assigned.
- PAS_chr3_0357_M8_GNG_G4 → PAS_chr3_0357_M8_GNG_G4_mature in the Golgi. PAS_chr3_0357_M8_GNG_G4 Mature, no gene assigned.
- 0.4 GDP-D-mannose + PAS_chr3_0357_M8_GNG_G3 → 0.4 GDP + PAS_chr3_0357_M8_GNG_G4 in the Golgi. PAS chr3 0357 M8 GLNG Golgi N linked glycosylation II sec Mnn2pB complex, no gene assigned.
- 0.4 GDP-D-mannose + PAS_chr3_0357_M8_GNG_G3 → 0.4 GDP + PAS_chr3_0357_M8_GNG_G4 in the Golgi. PAS chr3 0357 M8 GLNG Golgi N linked glycosylation II sec Mnn2pC complex, no gene assigned.
- PAS_chr3_0365_peptide → PAS_chr3_0365_folding in the mitochondrion. PAS_chr3_0365 folding into m, no gene assigned.
- PAS_chr3_0365_folding → PAS_chr3_0365_misfolding in the mitochondrion. PAS_chr3_0365 Misfolding, no gene assigned.
- PAS_chr3_0365_misfolding → PAS_chr3_0365_subunit in the mitochondrion. PAS_chr3_0365 Misfolding, no gene assigned.
- PAS_chr3_0368_misfolding → PAS_chr3_0368_subunit in the cytoplasm. PAS_chr3_0368_degradation_misfolding_c, no gene assigned.
- 1554 H2O + 1554 ATP + PAS_chr3_0368_subunit → 1554 H+ + 1554 Phosphate + 39 L-Glutamine + 78 L-Glutamate + 1554 ADP + 33 L-Methionine + 90 L-Serine + 79 L-Alanine + 61 L-Aspartate + 68 Glycine + 41 L-Asparagine + 38 L-Arginine + 15 L-Tryptophan + 66 L-Phenylalanine + 81 L-Lysine + 36 L-Tyrosine + 66 L-Threonine + 20 L-Cysteine + 126 L-Leucine + 27 L-Histidine + 80 L-Valine + 64 L-Proline + 89 L-Isoleucine in the cytoplasm. r_PAS_chr3_0368_subunit_degradation, no gene assigned.
- 2 GDP-D-mannose + PAS_chr3_0368_OG_M1_M8 → 2 GDP + PAS_chr3_0368_OG_M1_M8_GNG_G1 in the Golgi. PAS chr3 0368 OG M1 M8 GLNG Golgi N linked glycosylation I sec Och1p complex, no gene assigned.
- 3.6 GDP-D-mannose + PAS_chr3_0368_OG_M1_M8_GNG_G1 → 3.6 GDP + PAS_chr3_0368_OG_M1_M8_GNG_G2 in the Golgi. PAS chr3 0368 OG M1 M8 GLNG Golgi N linked glycosylation II sec MPOLI complex, no gene assigned.
- 12 GDP-D-mannose + PAS_chr3_0368_OG_M1_M8_GNG_G2 → 12 GDP + PAS_chr3_0368_OG_M1_M8_GNG_G3 in the Golgi. PAS chr3 0368 OG M1 M8 GLNG Golgi N linked glycosylation III sec MPoLII complex, no gene assigned.
- 0.4 GDP-D-mannose + PAS_chr3_0368_OG_M1_M8_GNG_G3 → 0.4 GDP + PAS_chr3_0368_OG_M1_M8_GNG_G4 in the Golgi. PAS chr3 0368 OG M1 M8 GLNG Golgi N linked glycosylation II sec Mnn2pA complex, no gene assigned.
- 2 GDP-D-mannose + PAS_chr3_0368_OG_M1_M8_GNG_G4 → 2 GDP + PAS_chr3_0368_OG_M1_M8_GNG_G4_GOG_G1 in the Golgi. PAS chr3 0368 OG M1 M8 GNG G4 GLOG Golgi O linked manosylation I sec KTR complex, no gene assigned.
- PAS_chr3_0368_OG_M1_M8_GNG_G4_GOG_G1 → PAS_chr3_0368_OG_M1_M8_GNG_G4_GOG_G1_mature in the Golgi. PAS_chr3_0368_OG_M1_M8_GNG_G4_GOG_G1 Mature, no gene assigned.
- 0.4 GDP-D-mannose + PAS_chr3_0368_OG_M1_M8_GNG_G3 → 0.4 GDP + PAS_chr3_0368_OG_M1_M8_GNG_G4 in the Golgi. PAS chr3 0368 OG M1 M8 GLNG Golgi N linked glycosylation II sec Mnn2pB complex, no gene assigned.
- 0.4 GDP-D-mannose + PAS_chr3_0368_OG_M1_M8_GNG_G3 → 0.4 GDP + PAS_chr3_0368_OG_M1_M8_GNG_G4 in the Golgi. PAS chr3 0368 OG M1 M8 GLNG Golgi N linked glycosylation II sec Mnn2pC complex, no gene assigned.
- PAS_chr3_0369_GPI_G6_misf_G6 → PAS_chr3_0369_misfolding in the cytoplasm. PAS chr3 0369 GPI G6 ERAD sec Dsk2p Rad23p Uba1p complex, no gene assigned.
- PAS_chr3_0369_misfolding → PAS_chr3_0369_subunit in the cytoplasm. PAS_chr3_0369_degradation_misfolding_c, no gene assigned.
- 643 H2O + 643 ATP + PAS_chr3_0369_subunit → 643 H+ + 643 Phosphate + 13 L-Glutamine + 11 L-Glutamate + 643 ADP + 6 L-Methionine + 44 L-Serine + 23 L-Alanine + 12 L-Aspartate + 25 Glycine + 25 L-Asparagine + 18 L-Arginine + 10 L-Tryptophan + 39 L-Phenylalanine + 20 L-Lysine + 22 L-Tyrosine + 32 L-Threonine + 8 L-Cysteine + 81 L-Leucine + 10 L-Histidine + 42 L-Valine + 22 L-Proline + 33 L-Isoleucine in the cytoplasm. r_PAS_chr3_0369_subunit_degradation, no gene assigned.
- PAS_chr3_0369_GPI_G6 → PAS_chr3_0369_GPI_G6_mature in the Golgi. PAS_chr3_0369_GPI_G6 Mature, no gene assigned.
- PAS_chr3_0371_misfolding → PAS_chr3_0371_subunit in the cytoplasm. PAS_chr3_0371_degradation_misfolding_c, no gene assigned.